1249654.3 (emmamglass/PATHGENN): genome-scale metabolic model of Ehrlichia chaffeensis str. Osceola
File 1249654.3.sbml in the GitHub repository emmamglass/PATHGENN.

The model has 635 reactions, 744 metabolites and 281 genes. Metabolites by compartment: cytosol 691, extracellular 53.
The model file names no subsystems; reactions are grouped by the subsystem or pathway that their identifiers have in BiGG, VMH, KEGG or MetaCyc, so a group may be only a fragment of its pathway.

Subsystems (reactions, genes):
- Reactions with no subsystem: 72, 36
- Exchange and demand reactions: 54, 0
- Purine metabolism: 46, 33
- Transport: 46, 0
- Fatty acid biosynthesis: 37, 7
- Pyrimidine metabolism: 31, 23
- Metabolism of xenobiotics by cytochrome P450: 20, 2
- Ubiquinone and other terpenoid-quinone biosynthesis: 15, 8
- Arginine and proline metabolism: 14, 9
- Glycolysis / Gluconeogenesis: 13, 14
- Fatty acid elongation: 13, 2
- Porphyrin and chlorophyll metabolism: 13, 12
- Citrate cycle (TCA cycle): 12, 13
- Alanine, aspartate and glutamate metabolism: 12, 12
- Pentose phosphate pathway: 10, 8
- Folate biosynthesis: 10, 6
- Glycine, serine and threonine metabolism: 9, 11
- Terpenoid backbone biosynthesis: 9, 8
- Nicotinate and nicotinamide metabolism: 9, 8
- Pantothenate and CoA biosynthesis: 8, 7
- Lysine biosynthesis: 8, 9
- Valine, leucine and isoleucine degradation: 8, 4
- Cysteine and methionine metabolism: 8, 6
- Glycerophospholipid metabolism: 8, 9
- Riboflavin metabolism: 8, 7
- Vitamin B6 metabolism: 8, 5
- Nitrogen metabolism: 7, 7
- Thiamine metabolism: 7, 6
- Biotin metabolism: 6, 7
- One carbon pool by folate: 6, 7
- Glutathione metabolism: 5, 5
- Methane metabolism: 5, 5
- Selenocompound metabolism: 4, 9
- Glyoxylate and dicarboxylate metabolism: 4, 5
- Phenylalanine metabolism: 4, 4
- Amino sugar and nucleotide sugar metabolism: 4, 2
- Drug metabolism - cytochrome P450: 4, 2
- Pyruvate metabolism: 3, 3
- Fatty Acid Degradation: 3, 3
- beta-Alanine metabolism: 3, 3
- Benzoate degradation: 3, 3
- Phenylalanine, tyrosine and tryptophan biosynthesis: 3, 1
- Tyrosine metabolism: 3, 1
- Monoterpenoid biosynthesis: 3, 1
- Drug metabolism - other enzymes: 2, 3
- Inositol phosphate metabolism: 2, 1
- Glycerolipid metabolism: 2, 1
- Tryptophan metabolism: 2, 2
- Carbon fixation in photosynthetic organisms: 2, 2
- Aminoacyl-tRNA biosynthesis: 2, 3
- Fructose and mannose metabolism: 2, 2
- Naphthalene degradation: 2, 1
- Valine, leucine and isoleucine biosynthesis: 2, 0
- archaetidylserine and archaetidylethanolamine biosynthesis: 2, 0
- pyoverdine I biosynthesis: 2, 0
- Streptomycin biosynthesis: 1, 1
- pyruvate fermentation to acetate and lactate I: 1, 5
- superpathway of cytosolic glycolysis (plants), pyruvate dehydrogenase and TCA cycle: 1, 4
- molybdenum cofactor biosynthesis: 1, 2
- C5-Branched dibasic acid metabolism: 1, 2
- unsaturated, even numbered fatty acid beta-oxidation: 1, 1
- Styrene degradation: 1, 1
- Aminobenzoate degradation: 1, 1
- Chlorocyclohexane and chlorobenzene degradation: 1, 1
- Biosynthesis of ansamycins: 1, 1
- Butanoate metabolism: 1, 1
- Starch and sucrose metabolism: 1, 1
- superpathway of seleno-compound metabolism: 1, 1
- Lipopolysaccharide biosynthesis: 1, 1
- Peptidoglycan biosynthesis: 1, 3
- Biosynthesis of unsaturated fatty acids: 1, 2
- Histidine metabolism: 1, 1
- Lipoic acid metabolism: 1, 2
- Galactose metabolism: 1, 1
- Phenylpropanoid biosynthesis: 1, 1
- Steroid degradation: 1, 1
- D-Alanine metabolism: 1, 1
- gallate degradation II: 1, 1
- Chloroalkane and chloroalkene degradation: 1, 1
- Retinol metabolism: 1, 1
- Limonene and pinene degradation: 1, 1
- iron reduction and absorption: 1, 0
- nitrate reduction I (denitrification): 1, 0
- Pentose and glucuronate interconversions: 1, 0
- Sulfur metabolism: 1, 0
- oxalate degradation I: 1, 0
- nitrite-dependent anaerobic methane oxidation: 1, 0
- thiosulfate oxidation II (via tetrathionate): 1, 0
- nitrate reduction II (assimilatory): 1, 0
- L-lysine biosynthesis I: 1, 0

Biomass reaction Biomass Reaction: 0.4 Protein biosynthesis + 0.15 RNA transcription + 0.05 DNA replication + 0.05 Lipid + 0.2 Cofactor Pool + 20 H2O + 20 ATP => Biomass + 20 ADP + 20 Phosphate